One subsystem of Lactobacillus rhamnosus strain Lrh11 (Tjmoutinho/Lactobacillus), a genome-scale metabolic model of Lacticaseibacillus rhamnosus: 11 reactions and 7 genes.
The model file names no subsystems; reactions are grouped by the subsystem or pathway that their identifiers have in BiGG, VMH, KEGG or MetaCyc, so a group may be only a fragment of its pathway.

- NADP + 5-Methyltetrahydrofolate ⇌ NADPH + H+ + 5-10-Methylenetetrahydrofolate in the cytosol. 5-methyltetrahydrofolate:NADP+ oxidoreductase (EC 1.5.1.20), encoded by 47715_._148_._peg_._1448.
- NADP + 5-10-Methylenetetrahydrofolate ⇌ NADPH + 5-10-Methenyltetrahydrofolate in the cytosol. 5,10-methylenetetrahydrofolate:NADP+ oxidoreductase (EC 1.5.1.5), encoded by 47715_._148_._peg_._1404 and 47715_._148_._peg_._1404.
- H2O + 5-10-Methenyltetrahydrofolate ⇌ H+ + 10-Formyltetrahydrofolate in the cytosol. 5,10-Methenyltetrahydrofolate 5-hydrolase(decyclizing) (EC 3.5.4.9), encoded by 47715_._148_._peg_._2728 or (47715_._148_._peg_._1404 and 47715_._148_._peg_._1404).
- ATP + Formate + Tetrahydrofolate ⇌ ADP + Phosphate + 10-Formyltetrahydrofolate in the cytosol. Formate:tetrahydrofolate ligase (ADP-forming) (EC 6.3.4.3), encoded by 47715_._148_._peg_._2728.
- 2 H+ + Tetrahydrofolate + N-Formyl-GAR ⇌ H2O + 5-10-Methenyltetrahydrofolate + GAR in the cytosol. rxn03005 (EC 2.1.2.2), encoded by 47715_._148_._peg_._2148.
- H2O + 5-10-Methenyltetrahydrofolate ⇌ H+ + 5-Formyltetrahydrofolate in the cytosol. S-Aminomethyldihydrolipoylprotein:(6S)-tetrahydrofolate aminomethyltransferase (ammonia-forming) (EC 2.1.2.10), encoded by 47715_._148_._peg_._2148.
- L-Glutamate + 5-Formyltetrahydrofolate ⇌ H+ + Tetrahydrofolate + N-Formyl-L-glutamate in the cytosol. 5-Formyltetrahydrofolate:L-glutamate N-formiminotransferase (EC 2.1.2.5), encoded by 47715_._148_._peg_._1417.
- NADP + Tetrahydrofolate ⇌ NADPH + H+ + Dihydrofolate in the cytosol. 5,6,7,8-Tetrahydrofolate:NADP+ oxidoreductase (EC 1.5.1.3), encoded by 47715_._148_._peg_._1035.
- NADP + Dihydrofolate ⇌ NADPH + H+ + Folate in the cytosol. Dihydrofolate:NADP+ oxidoreductase (EC 1.5.1.3), encoded by 47715_._148_._peg_._1035.
- ATP + 5-Formyltetrahydrofolate → ADP + Phosphate + 5-10-Methenyltetrahydrofolate in the cytosol. 5-Formyltetrahydrofolate cyclo-ligase (ADP-forming) (EC 6.3.3.2), encoded by 47715_._148_._peg_._1567.
- NAD + 5-Methyltetrahydrofolate ⇌ NADH + H+ + 5-10-Methylenetetrahydrofolate in the cytosol. 5-methyltetrahydrofolate:NAD+ oxidoreductase (EC 1.5.1.20), encoded by 47715_._148_._peg_._1448.

Subsystem: One carbon pool by folate